glyoxylate cycle in an organism or community that the file does not name
Subsystem of output_orthofinder_from_UTI89 (PaulineGHG/aucomana), a genome-scale metabolic model of an organism or community that the file does not name. It holds 6 reactions and 13 genes.

- citrate ⇌ cis-aconitate + H2O in the cytosol. aconitate hydratase 2, encoded by (ECIAI1_0741) or (ECIAI1_0116) or (ECIAI1_1299).
- cis-aconitate + H2O ⇌ D-threo-isocitrate in the cytosol. cis-aconitate hydratase, encoded by (ECIAI1_0741) or (ECIAI1_0116) or (ECIAI1_1299).
- D-threo-isocitrate ⇌ succinate + glyoxylate in the cytosol. isocitrate lyase, encoded by ECIAI1_4235.
- glyoxylate + acetyl-CoA + H2O → H+ + (S)-malate + CoA in the cytosol. malate synthase G, encoded by (ECIAI1_3117) or (ECIAI1_4234).
- (S)-malate + NAD+ ⇌ oxaloacetate + NADH + H+ in the cytosol. malate dehydrogenase, encoded by (ECIAI1_2294) or (ECIAI1_0839) or (ECIAI1_3742) or (ECIAI1_1483) or (ECIAI1_3378).
- acetyl-CoA + H2O + oxaloacetate → citrate + CoA + H+ in the cytosol. putative citrate synthase, encoded by (ECIAI1_0694) or (ECIAI1_0334).

Genes: ECIAI1_0741, ECIAI1_0116, ECIAI1_1299, ECIAI1_0694, ECIAI1_0334, ECIAI1_4235, ECIAI1_2294, ECIAI1_0839, ECIAI1_3742, ECIAI1_1483, ECIAI1_3378, ECIAI1_3117, ECIAI1_4234